Pentose and glucuronate interconversions in Acidaminococcus intestini RyC-MR95
Subsystem of panAcidaminococcus_intestini (opencobra/cobratoolbox), a genome-scale metabolic model of Acidaminococcus intestini RyC-MR95. It holds 3 reactions and 4 genes.

reaction | equation | compartment | EC | gene rule | PMID
arabinose-5-phosphate isomerase | D-ribulose 5-phosphate(2-) <=> D-Arabinose 5-phosphate | cytosol | 5.3.1.13 | 568816.8.peg.622 | -
L-ribulose-5-phosphate 3-epimerase | L-Ribulose 5-phosphate <=> L-Xylulose 5-phosphate | cytosol | - | 568816.8.peg.355 | -
UDPglucoseNAD+ oxidoreductase | Water + 2 Nicotinamide adenine dinucleotide + UDPglucose <=> 3 proton + 2 Nicotinamide adenine dinucleotide - reduced + UDP-D-glucuronate | cytosol | - | 568816.8.peg.479 or 568816.8.peg.807 | -

Genes: 568816.8.peg.622, 568816.8.peg.355, 568816.8.peg.479, 568816.8.peg.807